BiGGr 562_60615: genome-scale metabolic model of Escherichia coli (genome 562.60615)
A strain model in the BiGGr repository.

The model has 2732 reactions, 1937 metabolites and 1500 genes. Metabolites by compartment: cytosol 1128, periplasm 467, extracellular space 342.
The model file names no subsystems; reactions are grouped by the subsystem or pathway that their identifiers have in BiGG, VMH, KEGG or MetaCyc, so a group may be only a fragment of its pathway.

Subsystems (reactions, genes):
- Reactions with no subsystem: 579, 253
- Exchange and demand reactions: 337, 0
- Transport, Inner Membrane: 301, 272
- Transport, Outer Membrane Porin: 268, 9
- Alternate Carbon Metabolism: 208, 203
- Cofactor and Prosthetic Group Biosynthesis: 145, 133
- Transport: 132, 101
- Nucleotide Salvage Pathway: 128, 84
- Inorganic Ion Transport and Metabolism: 68, 68
- Cell Envelope Biosynthesis: 54, 37
- Oxidative Phosphorylation: 49, 94
- Glycerophospholipid metabolism: 39, 11
- Transport, Outer Membrane: 39, 21
- Arginine and proline metabolism: 38, 39
- Membrane Lipid Metabolism: 29, 9
- Purine and Pyrimidine Biosynthesis: 26, 21
- Tyrosine, Tryptophan, and Phenylalanine Metabolism: 24, 24
- Lipopolysaccharide Biosynthesis / Recycling: 22, 23
- Threonine and Lysine Metabolism: 19, 25
- Glycolysis / Gluconeogenesis: 18, 32
- Glycine and Serine Metabolism: 18, 20
- Valine, leucine, and isoleucine metabolism: 16, 16
- Nitrogen metabolism: 14, 12
- Methionine Metabolism: 14, 10
- Citric Acid Cycle: 12, 21
- Cysteine Metabolism: 12, 20
- Pentose phosphate pathway: 12, 13
- Nucleotide Metabolism: 9, 9
- Pyruvate metabolism: 9, 34
- Methylglyoxal Metabolism: 9, 11
- Alanine and Aspartate Metabolism: 8, 12
- Histidine metabolism: 8, 9
- Metabolite Repair: 8, 2
- Anaplerotic Reactions: 7, 10
- Folate Metabolism: 7, 8
- Cofactor and Prosthetic Group Metabolism: 5, 7
- Glyoxylate Metabolism: 5, 4
- Murein Recycling: 5, 5
- Glutamate metabolism: 4, 6
- Purine metabolism: 3, 2
- Amino Acid Metabolism: 2, 2
- Carbohydrates and related molecules: 2, 3
- Alternate Carbon: 2, 1
- Inorganic polyphosphates metabolism: 1, 3
- Vitamins & Cofactor Biosynthesis: 1, 1
- Nicotinate and nicotinamide metabolism: 1, 2
- Cell Wall/Membrane/Envelope Metabolism: 1, 1
- Folate biosynthesis: 1, 1
- Nucleotides and nucleic acids: 1, 0
- Carbohydrate Metabolism: 1, 1
- Pyrimidine metabolism: 1, 2
- Glycine, serine and threonine metabolism: 1, 1
- Alternate Carbon and Nitrogen source, Amines and Polyamines Metabolism: 1, 1
- Galactose metabolism: 1, 1
- Amino acids and related molecules: 1, 1
- ROS Detoxification: 1, 2
- Other Amino Acid Metabolism: 1, 1
- Biomass and maintenance functions: 1, 0
- Benzoate degradation: 1, 1
- Glutathione metabolism: 1, 1
- Vitamin B6 metabolism: 1, 1

Biomass reaction Biomass reaction: 0.000223 (6R)-10-formyltetrahydrofolate(2-) [cytosol] + 2.6e-05 di-mu-sulfido-diiron(2+) [cytosol] + 0.000223 3-(all-trans-octaprenyl)benzene-1,2-diol [cytosol] + 0.00026 tetra-mu3-sulfido-tetrairon(2+) [cytosol] + 0.513689 L-alanine [cytosol] + 0.000223 (S)-S-adenosyl-L-methionine [cytosol] + 0.295792 L-argininium(1+) [cytosol] + 0.241055 L-asparagine [cytosol] + 0.241055 L-aspartate(1-) [cytosol] + 75.5522 ATP(4-) [cytosol] + 2e-06 biotinate [cytosol] + 0.005205 calcium(2+) [cytosol] + 0.005205 chloride [cytosol] + 0.000576 coenzyme A(4-) [cytosol] + 2.5e-05 cobalt(2+) [cytosol] + 0.133508 CTP(4-) [cytosol] + 0.000709 copper(2+) [cytosol] + 0.09158 L-cysteine zwitterion [cytosol] + 0.026166 dATP(4-) [cytosol] + 0.027017 dCTP(4-) [cytosol] + 0.027017 dGTP(4-) [cytosol] + 0.026166 dTTP(4-) [cytosol] + 0.000223 Flavin adenine dinucleotide oxidized [cytosol] + 0.006715 iron(2+) [cytosol] + 0.007808 iron(3+) [cytosol] + 0.26316 L-glutamine [cytosol] + 0.26316 L-glutamate(1-) [cytosol] + 0.612638 glycine [cytosol] + 0.215096 GTP(4-) [cytosol] + 70.0288 water [cytosol] + 0.094738 L-histidine zwitterion [cytosol] + 0.290529 L-isoleucine zwitterion [cytosol] + 0.195193 potassium(1+) [cytosol] + 0.019456 (KDO)2-lipid IVA(6-) [extracellular space] + 0.450531 L-leucine zwitterion [cytosol] + 0.343161 L-lysinium(1+) [cytosol] + 0.153686 L-methionine [cytosol] + 0.008675 magnesium(2+) [cytosol] + 0.000223 (6R)-5,10-methylenetetrahydrofolate(2-) [cytosol] + 0.000691 manganese(2+) [cytosol] + 7e-06 molybdate [cytosol] + 0.013894 Two disacharide linked murein units, pentapeptide crosslinked tetrapeptide (A2pm->D-ala) (middle of chain) [periplasm] + 0.001831 NAD(1-) [cytosol] + 0.000447 NADP(3-) [cytosol] + 0.013013 ammonium [cytosol] + 0.000323 nickel(2+) [cytosol] + 0.063814 1,2-dihexadecanoyl-sn-glycero-3-phosphoethanolamine zwitterion [periplasm] + 0.075214 Phosphatidylethanolamine (dihexadec-9enoyl, n-C16:1) [periplasm] + 0.185265 L-phenylalanine zwitterion [cytosol] + 0.000223 ferroheme b(2-) [cytosol] + 0.221055 L-proline [cytosol] + 0.000223 pyridoxal 5'-phosphate(2-) [cytosol] + 0.000223 riboflavin [cytosol] + 0.215792 L-serine [cytosol] + 0.000223 siroheme(8-) [cytosol] + 0.004338 sulfate [cytosol] + 9.8e-05 succinyl-CoA(5-) [cytosol] + 0.000223 (6S)-5,6,7,8-tetrahydrofolate(2-) [cytosol] + 0.000223 thiamine(1+) diphosphate(3-) [cytosol] + 0.253687 L-threonine zwitterion [cytosol] + 0.056843 L-tryptophan zwitterion [cytosol] + 0.137896 L-tyrosine [cytosol] + 5.5e-05 ditrans,polycis-undecaprenyl diphosphate(3-) [cytosol] + 0.144104 UTP(4-) [cytosol] + 0.423162 L-valine zwitterion [cytosol] + 0.000341 zinc(2+) [cytosol] => 75.3772 ADP(3-) [cytosol] + 75.3772 hydron [cytosol] + 75.3732 hydrogenphosphate [cytosol] + 0.773903 diphosphate(3-) [cytosol]

Biomass reaction Biomass reaction: 0.000223 (6R)-10-formyltetrahydrofolate(2-) [cytosol] + 0.000223 2-demethylmenaquinol-8 [cytosol] + 2.5e-05 di-mu-sulfido-diiron(2+) [cytosol] + 0.000248 tetra-mu3-sulfido-tetrairon(2+) [cytosol] + 0.000223 5-Methyltetrahydrofolate [cytosol] + 0.000279 acetyl-CoA(4-) [cytosol] + 0.000223 cobamamide [cytosol] + 0.499149 L-alanine [cytosol] + 0.000223 (S)-S-adenosyl-L-methionine [cytosol] + 0.28742 L-argininium(1+) [cytosol] + 0.234232 L-asparagine [cytosol] + 0.234232 L-aspartate(1-) [cytosol] + 75.5522 ATP(4-) [cytosol] + 2e-06 biotinate [cytosol] + 0.004952 calcium(2+) [cytosol] + 0.000223 chorismate(2-) [cytosol] + 0.004952 chloride [cytosol] + 0.002944 Cardiolipin (tetrahexadecanoyl, n-C16:0) [periplasm] + 0.00229 Cardiolipin (tetrahexadec-9-enoyl, n-C16:1) [periplasm] + 0.00118 Cardiolipin (tetraoctadec-11-enoyl, n-C18:1) [periplasm] + 0.000168 coenzyme A(4-) [cytosol] + 2.4e-05 cobalt(2+) [cytosol] + 0.008151 Core oligosaccharide lipid A [extracellular space] + 0.129799 CTP(4-) [cytosol] + 0.000674 copper(2+) [cytosol] + 0.088988 L-cysteine zwitterion [cytosol] + 0.024805 dATP(4-) [cytosol] + 0.025612 dCTP(4-) [cytosol] + 0.025612 dGTP(4-) [cytosol] + 0.024805 dTTP(4-) [cytosol] + 0.000223 enterobactin [cytosol] + 0.000223 Flavin adenine dinucleotide oxidized [cytosol] + 0.006388 iron(2+) [cytosol] + 0.007428 iron(3+) [cytosol] + 0.255712 L-glutamine [cytosol] + 0.255712 L-glutamate(1-) [cytosol] + 0.595297 glycine [cytosol] + 0.154187 Glycogen [cytosol] + 0.000223 glutathionate(1-) [cytosol] + 0.209121 GTP(4-) [cytosol] + 70.0288 water [cytosol] + 0.000223 ferroheme o(2-) [cytosol] + 0.092056 L-histidine zwitterion [cytosol] + 0.282306 L-isoleucine zwitterion [cytosol] + 0.18569 potassium(1+) [cytosol] + 0.437778 L-leucine zwitterion [cytosol] + 3e-06 Lipoate (protein bound) [cytosol] + 0.333448 L-lysinium(1+) [cytosol] + 3.1e-05 malonyl-CoA(5-) [cytosol] + 0.149336 L-methionine [cytosol] + 0.008253 magnesium(2+) [cytosol] + 0.000223 (6R)-5,10-methylenetetrahydrofolate(2-) [cytosol] + 0.000658 manganese(2+) [cytosol] + 7e-06 molybdate [cytosol] + 7e-06 Molybdopterin cytosine dinucleotide [cytosol] + 7e-06 Molybdopterin guanine dinucleotide [cytosol] + 0.000223 menaquinol-8 [cytosol] + 0.001345 Two linked disacharide tripeptide murein units (uncrosslinked, middle of chain) [periplasm] + 0.000605 Two disacharide linked murein units, tripeptide crosslinked tetrapeptide (A2pm->D-ala) (middle of chain) [periplasm] + 0.005381 Two linked disacharide tetrapeptide murein units (uncrosslinked, middle of chain) [periplasm] + 0.005448 Two disacharide linked murein units, tetrapeptide corsslinked tetrapeptide (A2pm->D-ala) (middle of chain) [periplasm] + 0.000673 Three disacharide linked murein units (tetrapeptide crosslinked tetrapeptide (A2pm->D-ala) & tetrapeptide corsslinked tetrapeptide (A2pm->D-ala)) (middle of chain) [periplasm] + 0.001787 NAD(1-) [cytosol] + 4.5e-05 NADH(2-) [cytosol] + 0.000112 NADP(3-) [cytosol] + 0.000335 NADPH(4-) [cytosol] + 0.012379 ammonium [cytosol] + 0.000307 nickel(2+) [cytosol] + 0.044164 1,2-dihexadecanoyl-sn-glycero-3-phosphoethanolamine zwitterion [periplasm] + 0.03435 Phosphatidylethanolamine (dihexadec-9enoyl, n-C16:1) [periplasm] + 0.017704 Phosphatidylethanolamine (dioctadec-11-enoyl, n-C18:1) [periplasm] + 0.010599 Phosphatidylglycerol (dihexadecanoyl, n-C16:0) [periplasm] + 0.008244 Phosphatidylglycerol (dihexadec-9-enoyl, n-C16:1) [periplasm] + 0.004249 Phosphatidylglycerol (dioctadec-11-enoyl, n-C18:1) [periplasm] + 0.180021 L-phenylalanine zwitterion [cytosol] + 0.000223 ferroheme b(2-) [cytosol] + 0.214798 L-proline [cytosol] + 0.03327 1,4-butanediammonium [cytosol] + 0.000223 pyridoxal 5'-phosphate(2-) [cytosol] + 0.000223 ubiquinol-8 [cytosol] + 0.000223 riboflavin [cytosol] + 0.209684 L-serine [cytosol] + 0.000223 siroheme(8-) [cytosol] + 0.004126 sulfate [cytosol] + 0.006744 spermidine(3+) [cytosol] + 9.8e-05 succinyl-CoA(5-) [cytosol] + 0.000223 (6S)-5,6,7,8-tetrahydrofolate(2-) [cytosol] + 0.000223 thiamine(1+) diphosphate(3-) [cytosol] + 0.246506 L-threonine zwitterion [cytosol] + 0.055234 L-tryptophan zwitterion [cytosol] + 0.133993 L-tyrosine [cytosol] + 5.5e-05 ditrans,polycis-undecaprenyl diphosphate(3-) [cytosol] + 0.140101 UTP(4-) [cytosol] + 0.411184 L-valine zwitterion [cytosol] + 0.000324 zinc(2+) [cytosol] => 75.3772 ADP(3-) [cytosol] + 75.3772 hydron [cytosol] + 75.3732 hydrogenphosphate [cytosol] + 0.749831 diphosphate(3-) [cytosol]